Reactions with no subsystem in an organism or community that the file does not name (part 2 of 2)
Subsystem of GCF_964063385.1_Latilactobacillus_curvatus_J116_protein_gapfilled_noO2_appliedMedium (Shinzen31/models_gapfilled), a genome-scale metabolic model of an organism or community that the file does not name. It holds 190 reactions and 151 genes.

reaction | equation | compartment | EC | gene rule | PMID
rxn10264_c0: isohexadecanoyl-CDPdiacylglycerol:sn-glycerol-3-phosphate 3-phosphatidyltransferase | CDP-1,2-diisohexadecanoylglycerol + Glycerol-3-phosphate ⇌ Diisohexadecanoylphosphatidylglycerophosphate + CMP | cytosol | 2.7.8.5 | WP_004270254.1 | -
rxn10261_c0: isotetradecanoyl-CDPdiacylglycerol:sn-glycerol-3-phosphate 3-phosphatidyltransferase | Glycerol-3-phosphate + CDP-1,2-diisotetradecanoylglycerol ⇌ Diisotetradecanoylphosphatidylglycerophosphate + CMP | cytosol | 2.7.8.5 | WP_004270254.1 | -
rxn09113_c0: Phosphatidylglycerol synthase (n-C18:0) | Glycerol-3-phosphate + CDP-1,2-dioctadecanoylglycerol ⇌ CMP + Phosphatidylglycerophosphate dioctadecanoyl | cytosol | 2.7.8.5 | WP_004270254.1 | -
rxn09106_c0: phosphatidylglycerol phosphate phosphatase (n-C18:0) | Phosphatidylglycerophosphate dioctadecanoyl + H2O ⇌ Phosphatidylglycerol dioctadecanoyl + Phosphate + H+ | cytosol | 3.1.3.27 | - | -
rxn08231_c0: cardiolipin synthase (periplasmic, n-C18:0) | 2 Phosphatidylglycerol dioctadecanoyl ⇌ cardiolipin tetraoctadecanoyl + Glycerol | cytosol | - | - | -
rxn10336_c0: stearoyl-cardiolipin synthase | 2 Phosphatidylglycerol dioctadecanoyl ⇌ Stearoylcardiolipin (B. subtilis) + Glycerol | cytosol | - | - | -
rxn31418_c0: Glycerol acylhydrolase | 33 Fatty acid + 16 Glycerol ⇌ 19 Triglyceride + 33 H+ | cytosol | - | - | -
rxn08224_c0: cardiolipin hydrolase (periplasm, n-C18:0) | H2O + cardiolipin tetraoctadecanoyl ⇌ 1,2-dioctadecanoyl-sn-glycerol 3-phosphate + Phosphatidylglycerol dioctadecanoyl | cytosol | - | - | -
rxn08311_c0: CDP-diacylglycerol synthetase (n-C18:0) | 1,2-dioctadecanoyl-sn-glycerol 3-phosphate + CTP → CDP-1,2-dioctadecanoylglycerol + PPi + H+ | cytosol | 2.7.7.41 | WP_126133412.1 | -
rxn08204_c0: CDP-Diacylglycerol pyrophostatase (n-C18:0) | H2O + CDP-1,2-dioctadecanoylglycerol ⇌ CMP + H+ + 1,2-dioctadecanoyl-sn-glycerol 3-phosphate | cytosol | 3.6.1.26 | - | -
rxn09149_c0: Phospholipase A2 (phosphatidate, n-C18:0) (periplasm) | H2O + 1,2-dioctadecanoyl-sn-glycerol 3-phosphate ⇌ 2 H+ + ocdca + 1-octadecanoyl-sn-glycerol 3-phosphate | cytosol | 3.1.1.4 | - | -
rxn13258_c0: ergosterol ester hydrolase, yeast-specific | 0.01 ergosterol-ester + H2O ⇌ 0.01 Ergosterol + 0.02 Palmitate + 0.03 ocdca + 0.015 Myristic acid + 0.655 hexadecenoate + 0.01 hexacosanoate + 0.27 octadecenoate | cytosol | - | - | -
rxn09429_c0: fatty acid synthase (n-C18:0) | 2 NADPH + 3 H+ + Malonyl-CoA + Palmitate → H2O + 2 NADP + CoA + CO2 + ocdca | cytosol | - | - | -
rxn13697_c0: Fatty acid oxidation (tetradecanoate:ubiquinone) | Myristic acid + 6 H2O + ATP + 6 NAD + 7 CoA + 6 Ubiquinone-8 ⇌ 6 NADH + PPi + AMP + 7 Acetyl-CoA + 7 H+ + 6 Ubiquinol-8 | cytosol | - | - | -
rxn10036_c0: b-ketoacyl synthetase (n-C16:1) | Acetyl-CoA + 7 Malonyl-CoA + 13 NADPH + 19 H+ ⇌ hexadecenoate + 6 H2O + 13 NADP + 8 CoA + 7 CO2 | cytosol | - | - | -
rxn10030_c0: b-ketoacyl synthetase (n-C18:1) | 15 NADPH + Acetyl-CoA + 22 H+ + 8 Malonyl-CoA ⇌ octadecenoate + 7 H2O + 15 NADP + 9 CoA + 8 CO2 | cytosol | - | - | -
rxn10106_c0: Fatty acid oxidation (octadecanoate) | 8 NADH + PPi + AMP + 9 Acetyl-CoA + 9 H+ + 8 FADH2 → 8 H2O + ATP + 8 NAD + 9 CoA + 8 FAD + ocdca | cytosol | - | - | -
rxn33899_c0: Lumped Palmitate (16:0) Synthesis | 7 ATP + 14 NADPH + 8 Acetyl-CoA + 14 H+ ⇌ 6 H2O + 14 NADP + 7 ADP + 7 Phosphate + 8 CoA + d | cytosol | - | - | -
rxn08299_c0: diacylglycerol kinase (n-C18:0) | ATP + 1,2-Diacyl-sn-glycerol dioctadecanoyl ⇌ ADP + 1,2-dioctadecanoyl-sn-glycerol 3-phosphate | cytosol | 2.7.1.107 | - | -
rxn10307_c0: palmitoyl-lipoteichoic acid synthesis (n=24), linked, N-acetylglucosamine substituted | Palmitoyllipoteichoic acid (n=24), linked, unsubstituted + 24 UDP-N-acetylglucosamine ⇌ Palmitoyllipoteichoic acid (n=24), linked, N-acetyl-D-glucosamine + 24 UDP | cytosol | 2.7.8.- | WP_004270225.1 | -
rxn31447_c0: R04242_c | 3 THF-L-glutamate + 2 H+ ⇌ 3 Tetrahydrofolate + Poly-L-glutamate | cytosol | - | - | -
rxn09989_c0: Maltodextrin glucosidase (dextrin) | Dextrin + 5 H2O → 6 D-Glucose | cytosol | - | WP_275781824.1 | -
rxn34269_c0: degradation of starch300 by phosphorylase, amylase, dextrinase, maltase, 1:5 glc:g1p (dark-dep rxn) | starch n=300 repeat units (80 repeat units amylose, 220 repeat units amylopectin, corresponds to maize starch) + 48 H2O + 250 Phosphate ⇌ 50 D-Glucose + 250 Glucose-1-phosphate | cytosol | - | - | -
rxn08933_c0: Maltodextrin glucosidase (maltotetraose) | Maltotetraose + H2O ⇌ Amylotriose + D-Glucose | cytosol | - | WP_275781824.1 | -
rxn08936_c0: Maltodextrin glucosidase (maltoheptaose) | Maltoheptaose + H2O ⇌ Maltohexaose + D-Glucose | cytosol | - | WP_275781824.1 | -
rxn33894_c0: ADP Glucose Pyrophosphorylase | 50 Glucose-1-phosphate + 50 ATP ⇌ Starch + 50 ADP + 50 PPi | cytosol | 2.7.7.27 | - | -
rxn35510_c0: degradation of starch300 by phosphorylase, amylase, dextrinase, maltase, 1:3 glc-B:g1p (light-dep rxn) | 74 H2O + 225 Phosphate + starch n=300 repeat units (80 repeat units amylose, 220 repeat units amylopectin, corresponds to maize starch) ⇌ 225 Glucose-1-phosphate + 75 beta-D-Glucose | cytosol | - | - | -
rxn42230_c0 | Reduced-Flavoproteins + 2 Cbi(II) + 2 ATP ⇌ 2 Triphosphate + 2 Adenosyl cobinamide + Oxidized-Flavoproteins + 3 H+ | cytosol | 2.5.1.17 | WP_039099163.1 or WP_076787130.1 | -
rxn10052_c0: adenylate kinase (Inorganic triphosphate) | AMP + Triphosphate ⇌ ADP + PPi | cytosol | - | WP_004270218.1 | -
rxn03406_c0: Undecaprenyl-diphospho-N-acetylmuramoyl-(N-acetylglucosamine)- | Undecaprenyl-diphospho-N-acetylmuramoyl-(N-acetylglucosamine)-L-alanyl-D-glutamyl-L-lysyl-D-alanyl-D-alanine + ATP + NH3 → Undecaprenyl-diphospho-N-acetylmuramoyl-(N-acetylglucosamine)-L-alanyl-D-glutaminyl-L-lysyl-D-alanyl-D-alanine + ADP + Phosphate + H+ | cytosol | 6.3.1.2 | WP_076786736.1 | -
rxn10298_c0: palmitoyl-lipoteichoic acid synthesis (n=24), linked, glucose substituted | 24 UDP-glucose + Palmitoyllipoteichoic acid (n=24), linked, unsubstituted ⇌ Palmitoyllipoteichoic acid (n=24), linked, glucose substituted + 24 UDP | cytosol | 2.4.1.52 | WP_254676315.1 | -
rxn08309_c0: CDP-diacylglycerol synthetase (n-C16:0) | 1,2-dihexadecanoyl-sn-glycerol 3-phosphate + CTP → CDP-1,2-dihexadecanoylglycerol + PPi + H+ | cytosol | 2.7.7.41 | WP_126133412.1 | -
rxn10221_c0: anteisoheptadecanoyl-phosphatidate cytidylyltransferase | 1,2-dianteisoheptadecanoyl-sn-glycerol 3-phosphate + CTP → CDP-1,2-dianteisoheptadecanoylglycerol + PPi + H+ | cytosol | 2.7.7.41 | WP_126133412.1 | -
rxn08792_c0: lactate oxidation | L-Lactate + Ubiquinone-8 → Pyruvate + Ubiquinol-8 | cytosol | 1.1.2.3 | WP_004270763.1 | -
rxn08025_c0: Arbutin 6-phosphate glucohydrolase | Arbutin-6P + H2O ⇌ Quinol + D-glucose-6-phosphate | cytosol | 3.2.1.86 | WP_035186699.1 or WP_076786398.1 or WP_253733216.1 or WP_004270578.1 | -
rxn00558_c0: D-glucose-6-phosphate aldose-ketose-isomerase | D-glucose-6-phosphate ⇌ D-fructose-6-phosphate | cytosol | 5.3.1.9 | WP_004265399.1 | -
rxn00559_c0: D-mannose-6-phosphate aldose-ketose-isomerase | D-mannose-6-phosphate ⇌ D-fructose-6-phosphate | cytosol | 5.3.1.8 | WP_076787669.1 | -
rxn24330_c0: RXN-7614 | Succinylbenzoate + ATP + CoA ⇌ Succinylbenzoyl-CoA + ADP + Phosphate | cytosol | 6.2.1.26 | - | -
rxn02898_c0: O-Succinylbenzoyl-CoA 1,4-dihydroxy-2-naphthoate-lyase | Succinylbenzoyl-CoA → CoA + 1-4-Dihydroxy-2-naphthoate | cytosol | 4.1.3.36 | - | -
rxn31476_c0: R05617_c | 37 1-4-Dihydroxy-2-naphthoate + 14 Farnesylfarnesylgeraniol ⇌ 27 CO2 + 14 PPi + 135 H+ + 47 2dmmq7 | cytosol | - | - | -
rxn01103_c0: 3-Phospho-D-glyceroyl phosphate phosphohydrolase | H2O + 1,3-Bisphospho-D-glycerate → Phosphate + H+ + 3-Phosphoglycerate | cytosol | 3.6.1.7 | WP_081303837.1 | -
rxn10197_c0: TECA4S | 30 UDP-N-acetyl-D-galactosamine + H2O + 30 UDP-glucose ⇌ tcam + 30 UDP + 30 H+ + 30 UMP | cytosol | - | - | -
rxn05263_c0: minor teichoic acid synthesis (n=30) | 30 H2O + 30 UDP-glucose + 30 UDP-N-acetyl-D-galactosamine ⇌ 30 UDP + 60 H+ + 30 UMP + tcam | cytosol | - | - | -
rxn11296_c0: DNA biosynthesis | 32.3 dTMP + 337.2 ATP + 17.7 dCMP + 32.3 dAMP + 17.7 dGMP ⇌ 100 DNA + 337.2 ADP + 337.2 Phosphate | cytosol | - | - | -
rxn07093_c0: N-acetyl-D-galactosamine 6-sulfate 6-sulfohydrolase | H2O → Sulfate | cytosol | 3.1.6.1, 3.1.6.12, 3.1.6.13 | - | -
rxn08123_c0: anhydrous-N-Acetylmuramyl-tripeptide amidase | 1,6-anhydrous-N-Acetylmuramyl-tripeptide + H2O ⇌ L-alanine-D-glutamate-meso-2,6-diaminoheptanedioate + 1,6-anhydrous-N-Acetylmuramate | cytosol | - | WP_367370517.1 | -
rxn08073_c0: N-Acetyl-D-glucosamine(anhydrous)N-Acetylmuramyl-tripeptide amidase | N-Acetyl-D-glucosamine(anhydrous)N-Acetylmuramyl-tripeptide + H2O ⇌ N-Acetyl-D-glucosamine(anhydrous)N-Acetylmuramic acid + L-alanine-D-glutamate-meso-2,6-diaminoheptanedioate | cytosol | - | WP_367370517.1 | -
rxn08076_c0: N-Acetyl-D-glucosamine(anhydrous)N-Acetylmuramyl-tetrapeptide amidase | N-Acetyl-D-glucosamine(anhydrous)N-Acetylmuramyl-tetrapeptide + H2O ⇌ L-alanine-D-glutamate-meso-2,6-diaminoheptanedioate-D-alanine + N-Acetyl-D-glucosamine(anhydrous)N-Acetylmuramic acid | cytosol | - | WP_367370517.1 | -
rxn08124_c0: anhydrous-N-Acetylmuramyl-tetrapeptide amidase | 1,6-anhydrous-N-Acetylmuramyl-tetrapeptide + H2O ⇌ L-alanine-D-glutamate-meso-2,6-diaminoheptanedioate-D-alanine + 1,6-anhydrous-N-Acetylmuramate | cytosol | - | WP_367370517.1 | -
rxn12638_c0: methionyl aminopeptidase | gly-pro-L + H2O → Glycine + L-Proline | cytosol | - | WP_004270776.1 | -
rxn10222_c0: isotetradecanoyl-phosphatidate cytidylyltransferase | 1,2-diisotetradecanoyl-sn-glycerol 3-phosphate + CTP → CDP-1,2-diisotetradecanoylglycerol + PPi + H+ | cytosol | 2.7.7.41 | WP_126133412.1 | -
rxn10224_c0: anteisopentadecanoyl-phosphatidate cytidylyltransferase | 1,2-dianteisopentadecanoyl-sn-glycerol 3-phosphate + CTP → CDP-1,2-dianteisopentadecanoylglycerol + PPi + H+ | cytosol | 2.7.7.41 | WP_126133412.1 | -
rxn10299_c0: myristoyl-lipoteichoic acid synthesis (n=24), linked, glucose substituted | Myristoyllipoteichoic acid (n=24), linked, unsubstituted + 24 UDP-glucose ⇌ Myristoyllipoteichoic acid (n=24), linked, glucose substituted + 24 UDP | cytosol | 2.4.1.52 | WP_254676315.1 | -
rxn00909_c0: methylenetetrahydrofolate reductase 1 (MTHFR1) | FADH2 + 5-10-Methylenetetrahydrofolate ⇌ FAD + 5-Methyltetrahydrofolate | cytosol | 1.5.1.20, 1.7.99.5 | - | -
rxn04675_c0: menaquinone biosynthesis protein-related | 2-Oxoglutarate + H+ + Isochorismate → SHCHC + CO2 + Pyruvate | cytosol | 2.5.1.64, 4.1.1.71, 4.1.3.- | - | -
rxn10312_c0: isotetradecanoyl-lipoteichoic acid synthesis (n=24), linked, N-acetylglucosamine substituted | Isotetradecanoyllipoteichoic acid (n=24), linked, unsubstituted + 24 UDP-N-acetylglucosamine ⇌ Isotetradecanoyllipoteichoic acid (n=24), linked, N-acetyl-D-glucosamine + 24 UDP | cytosol | 2.7.8.- | WP_004270225.1 | -
rxn10314_c0: anteisopentadecanoyl-lipoteichoic acid synthesis (n=24), linked, N-acetylglucosamine substituted | 24 UDP-N-acetylglucosamine + Anteisopentadecanoyllipoteichoic acid (n=24), linked, unsubstituted ⇌ Anteisopentadecanoyllipoteichoic acid (n=24), linked, N-acetyl-D-glucosamine + 24 UDP | cytosol | 2.7.8.- | WP_004270225.1 | -
rxn10313_c0: isopentadecanoyl-lipoteichoic acid synthesis (n=24), linked, N-acetylglucosamine substituted | Isopentadecanoyllipoteichoic acid (n=24), linked, unsubstituted + 24 UDP-N-acetylglucosamine ⇌ Isopentadecanoyllipoteichoic acid (n=24), linked, N-acetyl-D-glucosamine + 24 UDP | cytosol | 2.7.8.- | WP_004270225.1 | -
rxn05294_c0: DNA synthesis | 0.516638 dATP + 0.516638 dGTP + 0.516638 dCTP + 0.516638 TTP → DNA + 2.06655 PPi | cytosol | - | WP_004270801.1 or WP_367370500.1 or (WP_004270304.1 and WP_004265858.1 and WP_076786702.1 and WP_076789661.1 and WP_004265316.1 and WP_076786933.1 and WP_039098095.1 and WP_004270407.1 and WP_148484748.1 and WP_076786858.1 and WP_004270404.1 and WP_076786709.1 and WP_076786504.1 and WP_148484804.1 and WP_089541918.1) | -
rxn08306_c0: CDP-diacylglycerol synthetase (n-C12:0) | 1,2-didodecanoyl-sn-glycerol 3-phosphate + CTP → PPi + H+ + CDP-1,2-didodecanoylglycerol | cytosol | 2.7.7.41 | WP_126133412.1 | -
rxn05295_c0: mRNA synthesis | 0.524959 ATP + 0.647183 GTP + 0.398729 CTP + 0.430787 UTP → mRNA + 2.00166 PPi | cytosol | - | (WP_076786311.1 or WP_367370422.1) and WP_004265793.1 and WP_035186103.1 and WP_039099449.1 and WP_367370406.1 and WP_004270221.1 and (WP_076786311.1 or WP_367370422.1) and WP_076787239.1 and WP_367370405.1 | -
rxn10192_c0: CDP-glycerol:poly(glycerophosphate) glycerophosphotransferase | N-Acetyl-beta-D-mannosaminyl-1,4-N-acetyl-D- glucosaminyldiphosphoundecaprenol + 45 CDPglycerol ⇌ 45 CMP + 45 H+ + Prenol-45n teichoic acid | cytosol | 2.7.8.12 | - | -
rxn10193_c0: Poly(glycerol-phosphate) alpha-glucosyltransferase | 45 UDP-glucose + Prenol-45n teichoic acid ⇌ Prenol-45n teichoic acid-glucose substituted + 45 UDP | cytosol | 2.4.1.52 | WP_254676315.1 | -
rxn08312_c0: CDP-diacylglycerol synthetase (n-C18:1) | 1,2-dioctadec-11-enoyl-sn-glycerol 3-phosphate + CTP → PPi + H+ + CDP-1,2-dioctadec-11-enoylglycerol | cytosol | 2.7.7.41 | WP_126133412.1 | -
rxn31599_c0: Nucleic acid synthesis c | 0.246 ATP + 0.239 GTP + 0.259 CTP + 0.258 UTP + 0.254 dATP + 0.246 dGTP + 0.268 dCTP + 0.259 TTP ⇌ Nucleic_acids | cytosol | - | - | -
rxn01241_c0: Dihydrolipoamide:NAD+ oxidoreductase | NAD + Dihydrolipoamide ⇌ NADH + H+ + Lipoamide | cytosol | 1.8.1.4 | WP_076786845.1 | -
rxn07123_c0: glycoprotein-phosphatidylinositol phosphatidohydrolase | H2O ⇌ 1,2-diacyl-sn-glycerol 3-phosphate | cytosol | 3.1.4.50 | - | -
rxn08898_c0: murein D,D-endopeptidase (murein4px4px4p) (periplasm) | three disacharide linked murein units (tetrapeptide crosslinked tetrapeptide (A2pm->D-ala) & tetrapeptide corsslinked tetrapeptide (A2pm->D-ala)) (middle of chain) + H2O ⇌ three disacharide linked murein units (tetrapeptide crosslinked tetrapeptide (A2pm->D-ala), one uncrosslinked tetrapaptide) (middle of chain) | cytosol | - | WP_081394488.1 | -
rxn08310_c0: CDP-diacylglycerol synthetase (n-C16:1) | 1,2-dihexadec-9-enoyl-sn-glycerol 3-phosphate + CTP → PPi + H+ + CDP-1,2-dihexadec-9-enoylglycerol | cytosol | 2.7.7.41 | WP_126133412.1 | -
rxn10060_c0: NAD kinase (dTTP) | NAD + TTP → NADP + H+ + dTDP | cytosol | 2.7.1.23 | WP_056965921.1 | -
rxn09562_c0: guanylate kinase (GMP:dATP) | H+ + dATP + GMP ⇌ GDP + dADP | cytosol | - | WP_111447743.1 | -
rxn10303_c0: isotetradecanoyl-lipoteichoic acid synthesis (n=24), linked, glucose substituted | 24 UDP-glucose + Isotetradecanoyllipoteichoic acid (n=24), linked, unsubstituted ⇌ Isotetradecanoyllipoteichoic acid (n=24), linked, glucose substituted + 24 UDP | cytosol | 2.4.1.52 | WP_254676315.1 | -
rxn09010_c0: 5'-nucleotidase (dIMP) | H2O + dIMP → Deoxyinosine + Phosphate | cytosol | 3.1.3.5 | WP_004265951.1 | -
rxn10306_c0: isohexadecanoyl-lipoteichoic acid synthesis (n=24), linked, glucose substituted | 24 UDP-glucose + Isohexadecanoyllipoteichoic acid (n=24), linked, unsubstituted ⇌ Isohexadecanoyllipoteichoic acid (n=24), linked, glucose substituted + 24 UDP | cytosol | 2.4.1.52 | WP_254676315.1 | -
rxn10223_c0: isopentadecanoyl-phosphatidate cytidylyltransferase | 1,2-diisopentadecanoyl-sn-glycerol 3-phosphate + CTP → PPi + H+ + CDP-1,2-diisopentadecanoylglycerol | cytosol | 2.7.7.41 | WP_126133412.1 | -
rxn10220_c0: isoheptadecanoyl-phosphatidate cytidylyltransferase | 1,2-diisoheptadecanoyl-sn-glycerol 3-phosphate + CTP → PPi + H+ + CDP-1,2-diisoheptadecanoylglycerol | cytosol | 2.7.7.41 | WP_126133412.1 | -
rxn04132_c0: rxn04132 | H2O + 5-Hydroxyisourate → (R)-Allantoin + CO2 + H+ | cytosol | - | - | -
rxn01259_c0: Isomaltose 6-alpha-D-glucanohydrolase | Brachiose + H2O → 2 D-Glucose | cytosol | 3.2.1.10 | WP_275781824.1 | -
rxn23589_c0: RXN-13329 | Glyoxalate + NH3 → Iminoglycine + H2O | cytosol | - | - | -
rxn00547_c0: ATP:D-fructose 6-phosphotransferase | ATP + D-Fructose → ADP + H+ + D-fructose-6-phosphate | cytosol | 2.7.1.1, 2.7.1.4 | WP_004270509.1 or WP_116843800.1 | -
rxn10282_c0: stearoyl-UDP-glucosyltransferase (monoglucosyl) | 1,2-Diacyl-sn-glycerol dioctadecanoyl + UDP-glucose ⇌ UDP + Monoglucosyl-1,2 distearoylglycerol | cytosol | - | - | -
rxn10273_c0: stearoyl-UDP-glucosyltransferase (diglucosyl) | UDP-glucose + Monoglucosyl-1,2 distearoylglycerol ⇌ UDP + Diglucosyl-1,2 distearoylglycerol | cytosol | - | - | -
rxn10291_c0: stearoyl-lipoteichoic acid synthesis (n=24), linked, unsubstituted | 24 CDPglycerol + Diglucosyl-1,2 distearoylglycerol ⇌ 24 CMP + 24 H+ + Stearoyllipoteichoic acid (n=24), linked, unsubstituted | cytosol | 2.7.8.12 | - | -
rxn10300_c0: stearoyl-lipoteichoic acid synthesis (n=24), linked, glucose substituted | Stearoyllipoteichoic acid (n=24), linked, unsubstituted + 24 UDP-glucose ⇌ Stearoyllipoteichoic acid (n=24), linked, glucose substituted + 24 UDP | cytosol | 2.4.1.52 | WP_254676315.1 | -
rxn10309_c0: stearoyl-lipoteichoic acid synthesis (n=24), linked, N-acetylglucosamine substituted | 24 UDP-N-acetylglucosamine + Stearoyllipoteichoic acid (n=24), linked, unsubstituted ⇌ Stearoyllipoteichoic acid (n=24), linked, N-acetyl-D-glucosamine + 24 UDP | cytosol | 2.7.8.- | WP_004270225.1 | -
rxn08502_e0: enterobactin Fe(III) binding (spontaneous) | Enterobactin + fe3 → Fe-enterochlin | extracellular space | - | - | -
rxn05882_c0: 2-oxo-acid carboxy-lyase (aldehyde-forming) | H+ + 2-Oxo acid ⇌ CO2 + RCHO | cytosol | 4.1.1.1 | - | -
rxn08669_c0: Glycerophosphodiester phosphodiesterase (Glycerophosphoglycerol) | Glycerophosphoglycerol + H2O → H+ + Glycerol-3-phosphate + Glycerol | cytosol | 3.1.4.46 | WP_076787725.1 or WP_251931501.1 or WP_076789819.1 | -
rxn05017_c0: acyl-CoA:malonyl-CoA C-acyltransferase (decarboxylating, oxoacyl- | Dihydromonacolin L → 11 NADPH + S-Adenosyl-L-methionine + Acetyl-CoA + 10 H+ + 8 Malonyl-CoA | cytosol | 2.3.1.161 | - | -
rxn00608_c0: 6-phospho-beta-D-glucosyl-(1->4)-D-glucose 6-phosphoglucohydrolase | H2O + cellobiose 6-phoshate → D-Glucose + D-glucose-6-phosphate | cytosol | 3.2.1.86 | WP_035186699.1 or WP_076786398.1 or WP_253733216.1 or WP_004270578.1 | -
rxn10308_c0: myristoyl-lipoteichoic acid synthesis (n=24), linked, N-acetylglucosamine substituted | 24 UDP-N-acetylglucosamine + Myristoyllipoteichoic acid (n=24), linked, unsubstituted ⇌ Myristoyllipoteichoic acid (n=24), linked, N-acetyl-D-glucosamine + 24 UDP | cytosol | 2.7.8.- | WP_004270225.1 | -
rxn03892_c0: PPTT | Isopentenyldiphosphate + pendp → PPi + H+ + all-trans-Hexaprenyl diphosphate | cytosol | 2.5.1.-, 2.5.1.33 | WP_076786568.1 or WP_004270860.1 | -
rxn03891_c0: trans-hexaprenyltranstransferase | all-trans-Hexaprenyl diphosphate + Isopentenyldiphosphate → PPi + H+ + all-trans-Heptaprenyl diphosphate | cytosol | 2.5.1.-, 2.5.1.30 | WP_004270860.1 and WP_076786568.1 | -
rxn09992_c0: 6-phospho-beta-glucosidase | H2O + Salicin-6P → D-glucose-6-phosphate + Saligenin | cytosol | - | WP_035186699.1 or WP_076786398.1 or WP_253733216.1 or WP_004270578.1 | -
rxn08308_c0: CDP-diacylglycerol synthetase (n-C14:1) | 1,2-ditetradec-7-enoyl-sn-glycerol 3-phosphate + CTP → PPi + H+ + CDP-1,2-ditetradec-7-enoylglycerol | cytosol | 2.7.7.41 | WP_126133412.1 | -
rxn12643_c0: aminopeptidase | Ala-Leu + H2O → L-Alanine + L-Leucine | cytosol | 3.4.13.18 | WP_004270776.1 | -
rxn08307_c0: CDP-diacylglycerol synthetase (n-C14:0) | 1,2-ditetradecanoyl-sn-glycerol 3-phosphate + CTP → PPi + H+ + CDP-1,2-ditetradecanoylglycerol | cytosol | 2.7.7.41 | WP_126133412.1 | -
rxn10225_c0: isohexadecanoyl-phosphatidate cytidylyltransferase | 1,2-diisohexadecanoyl-sn-glycerol 3-phosphate + CTP → PPi + H+ + CDP-1,2-diisohexadecanoylglycerol | cytosol | 2.7.7.41 | WP_126133412.1 | -
rxn03409_c0: Undecaprenyl-diphospho-N-acetylmuramoyl-(N-acetylglucosamine)- | ATP + NH3 + Undecaprenyl-diphospho-N-acetylmuramoyl--N-acetylglucosamine-L-ala-D-glu-meso-2-6-diaminopimeloyl-D-ala-D-ala → Undecaprenyl-diphospho-N-acetylmuramoyl-(N-acetylglucosamine)-L-alanyl-D-glutaminyl-meso-2,6-diaminopimeloyl-D-alanyl-D-alanine + ADP + Phosphate + H+ | cytosol | 6.3.1.2 | WP_076786736.1 | -